# Phosphatidylethanolamine Biosynthesis PE(15:0/18:3(9Z,12Z,15Z)) (SMP0071349, PW072365)

Organism: Mus musculus
Category: Metabolite Pathway / Metabolic
Propagated by homology from PW015996

## Reactions
1. PC(15:0/18:3(9Z,12Z,15Z)) + L-Serine => Choline + PS(15:0/18:3(9Z,12Z,15Z)); catalyst: Phosphatidylserine synthase 1 (Ptdss1); EC 2.7.8.-
2. Transport: PS(15:0/18:3(9Z,12Z,15Z)) [Endoplasmic Reticulum Membrane] => PS(15:0/18:3(9Z,12Z,15Z)) [Mitochondrial Inner Membrane]
3. PS(15:0/18:3(9Z,12Z,15Z)) => Carbon dioxide + PE(15:0/18:3(9Z,12Z,15Z)); catalyst: Phosphatidylserine decarboxylase proenzyme, mitochondrial (Pisd)
4. Transport: PE(15:0/18:3(9Z,12Z,15Z)) [Endoplasmic Reticulum Membrane] => PE(15:0/18:3(9Z,12Z,15Z)) [Mitochondrial Inner Membrane]
5. Ethanolamine + Adenosine triphosphate => Adenosine diphosphate + Hydrogen Ion + O-Phosphoethanolamine; catalyst: Choline kinase alpha (Chka); EC 2.7.1.82
6. Cytidine triphosphate + O-Phosphoethanolamine => CDP-Ethanolamine + Pyrophosphate; catalyst: Ethanolamine-phosphate cytidylyltransferase (Pcyt2); EC 2.7.7.14
7. CDP-Ethanolamine + DG(15:0/18:3(9Z,12Z,15Z)/0:0) => Cytidine monophosphate + PE(15:0/18:3(9Z,12Z,15Z)); catalyst: Choline/ethanolaminephosphotransferase 1 (Cept1)

## Linked pathways
Phosphatidylcholine Biosynthesis via PC(15:0/18:3(9Z,12Z,15Z))

## Proteins
Phosphatidylserine synthase 1 (Ptdss1, Q99LH2); Ethanolamine-phosphate cytidylyltransferase (Pcyt2, Q922E4); Choline kinase alpha (Chka, O54804); Choline/ethanolaminephosphotransferase 1 (Cept1, Q8BGS7); Phosphatidylserine decarboxylase proenzyme, mitochondrial (Pisd, Q8BSF4)

## Metabolites
Adenosine diphosphate; Adenosine triphosphate; CDP-Ethanolamine; Carbon dioxide; Choline; Cytidine monophosphate; Cytidine triphosphate; DG(15:0/18:3(9Z,12Z,15Z)/0:0); Ethanolamine; Hydrogen Ion; L-Serine; O-Phosphoethanolamine; PC(15:0/18:3(9Z,12Z,15Z)); PE(15:0/18:3(9Z,12Z,15Z)); PS(15:0/18:3(9Z,12Z,15Z)); Pyrophosphate

## Summary
Phosphatidylethanolamines (PE) are a class of phospholipids that incorporate a phosphoric acid headgroup into a diacylglycerol backbone. They are the second most abundant phospholipid in eukaryotic cell membranes, and contrary to phosphatidylcholine, it is concentrated with phosphatidylserine in the cell membrane's inner leaflet. In the visualization, all enzymes that are dark green in colour are membrane-localized. The first pathway synthesizes phosphatidylethanolamine from ethanolamine via the Kennedy pathway. First, the cytosol-localized enzyme choline/ethanolamine kinase catalyzes the conversion of choline into phosphocholine. Second, choline-phosphate cytidylyltransferase, localized to the endoplasmic reticulum membrane, catalyzes the conversion of phosphocholine to CDP-choline. Last, choline/ethanolaminephosphotransferase catalyzes phosphatidylcholine biosynthesis from CDP-choline. It requires either magnesium or manganese ions as cofactors. Phosphatidylethanolamine is also synthesized from phosphatidylserine at the mitochondrial inner membrane by phosphatidylserine decarboxylase. Phosphatidylserine, itself, is synthesized using a base-exchange reaction with phosphatidylcholine. This reaction is catalyzed by phosphatidylserine synthase which is located in the endoplasmic reticulum membrane.

## References
PMID 19468303, PMID 15489334, PMID 15161093, PMID 21183079, PMID 10432300, PMID 16141072, PMID 6862014